Organism: Mus musculus
Category: Metabolic
Propagated by homology from PW033478

Summary
A triglyceride (TG, triacylglycerol, TAG, or triacylglyceride) is an ester derived from glycerol and three fatty acids. Triglycerides are the main constituents of body fat in humans and other animals, as well as vegetable fat. They are also present in the blood to enable the bidirectional transference of adipose fat and blood glucose from the liver, and are a major component of human skin oils. (Wikipedia) De novo biosynthesis of triglycerides is also known as the phosphatidic acid pathway, and it is mainly associated with the liver and adipose tissue. All membrane-localized enzymes are coloured dark green in the image. First, dihydroxyacetone phosphate (or glycerone phosphate) from glycolysis is used by the cytosolic enzyme glycerol-3-phosphate dehydrogenase [NAD(+)] to synthesize sn-glycerol 3-phosphate. Second, the mitochondrial outer membrane enzyme glycerol-3-phosphate acyltransferase esterifies an acyl-group to the sn-1 position of sn-glycerol 3-phosphate to form 1-acyl-sn-glycerol 3-phosphate (lysophosphatidic acid or LPA). The next three steps are localized to the endoplasmic reticulum membrane. The enzyme 1-acyl-sn-glycerol-3-phosphate acyltransferase converts LPA into phosphatidic acid (1,2-diacyl-sn-glycerol 3-phosphate) by esterifying an acyl-group to the sn-2 position of the glycerol backbone. Next, magnesium-dependent phosphatidate phosphatase catalyzes the conversion of phosphatidic acid into diacylglycerol. Last, the enzyme diacylglycerol O-acyltransferase synthesizes triacylglycerol from diacylglycerol and a fatty acyl-CoA.

Reactions among these elements
1. Dihydroxyacetone phosphate + NADH => Glycerol 3-phosphate + NAD; catalyst: Glycerol-3-phosphate dehydrogenase [NAD(+)], cytoplasmic (Gpd1)
2. Myristoleoyl-CoA + Glycerol 3-phosphate => Coenzyme A + LysoPA(14:1(9Z)/0:0); catalyst: Glycerol-3-phosphate acyltransferase (Gpam)
3. LysoPA(14:1(9Z)/0:0) + Dihomo-γ-Linolenoyl-CoA => Coenzyme A + PA(14:1(9Z)/20:3(8Z,11Z,14Z)); catalyst: 1-Acyl-sn-glycerol-3-phosphate acyltransferase (Agpat2)
4. PA(14:1(9Z)/20:3(8Z,11Z,14Z)) + Water => DG(14:1(9Z)/20:3(8Z,11Z,14Z)/0:0) + Phosphate; catalyst: Phosphatidate phosphatase (Lpin1)
5. DG(14:1(9Z)/20:3(8Z,11Z,14Z)/0:0) + Oleoyl-CoA => TG(14:1(9Z)/20:3(8Z,11Z,14Z)/18:1(9Z)) + Coenzyme A; catalyst: Diacylglycerol O-acyltransferase

Proteins
Glycerol-3-phosphate dehydrogenase [NAD(+)], cytoplasmic (Gpd1, P13707); Glycerol-3-phosphate dehydrogenase [NAD(+)], cytoplasmic (Gpd1, Q5DTS5); Glycerol-3-phosphate acyltransferase; 1-acyl-sn-glycerol-3-phosphate acyltransferase

Genes in the diagram
Gpam, Agpat1, Lpin1, Dgat1

Metabolites
Coenzyme A; DG(14:1(9Z)/20:3(8Z,11Z,14Z)/0:0); Dihomo-γ-Linolenoyl-CoA; Dihydroxyacetone phosphate; Glycerol 3-phosphate; Hydrogen Ion; LysoPA(14:1(9Z)/0:0); Myristoleoyl-CoA; NAD; NADH; Oleoyl-CoA; PA(14:1(9Z)/20:3(8Z,11Z,14Z)); Phosphate; TG(14:1(9Z)/20:3(8Z,11Z,14Z)/18:1(9Z)); Water

Pathway: De Novo Triacylglycerol Biosynthesis TG(14:1(9Z)/20:3(8Z,11Z,14Z)/18:1(9Z)) (PW141660)